One subsystem of blankName (QuantitativeBiology/ai-hackathon-humangem), a genome-scale metabolic model of Homo sapiens: 66 reactions and 68 genes.

- 2 H+ + O2 + testosterone -> 19-hydroxytestosterone + H2O in the cytosol. MAR02029 (EC 1.14.14.1), encoded by CYP3A43 or CYP2D6 or CYP3A5 or CYP2C18 or CYP2E1 or CYP2J2 or CYP19A1 or CYP1B1 or CYP2C9 or CYP2C8 or CYP1A1 or CYP1A2 or CYP4B1 or CYP2U1 or CYP3A4 or CYP3A7 or CYP2C19 or CYP2S1 or CYP4F11 or CYP4Z1 or CYP4F12 or CYP4X1 or CYP4F8 or CYP2B6 or CYP2F1 or CYP2A13 or CYP2A7 or CYP2A6.
- 19-hydroxytestosterone + 2 H+ + O2 -> 19-oxo-testosterone + 2 H2O in the cytosol. MAR02030 (EC 1.14.14.1), encoded by CYP3A43 or CYP2D6 or CYP3A5 or CYP2C18 or CYP2E1 or CYP2J2 or CYP19A1 or CYP1B1 or CYP2C9 or CYP2C8 or CYP1A1 or CYP1A2 or CYP4B1 or CYP2U1 or CYP3A4 or CYP3A7 or CYP2C19 or CYP2S1 or CYP4F11 or CYP4Z1 or CYP4F12 or CYP4X1 or CYP4F8 or CYP2B6 or CYP2F1 or CYP2A13 or CYP2A7 or CYP2A6.
- 19-oxo-testosterone + NADPH + O2 -> estradiol-17beta + formate + H2O + NADP+ in the cytosol. MAR02031 (EC 1.14.14.1), encoded by CYP3A43 or CYP2D6 or CYP3A5 or CYP2C18 or CYP2E1 or CYP2J2 or CYP19A1 or CYP1B1 or CYP2C9 or CYP2C8 or CYP1A1 or CYP1A2 or CYP4B1 or CYP2U1 or CYP3A4 or CYP3A7 or CYP2C19 or CYP2S1 or CYP4F11 or CYP4Z1 or CYP4F12 or CYP4X1 or CYP4F8 or CYP2B6 or CYP2F1 or CYP2A13 or CYP2A7 or CYP2A6.
- estradiol-17beta + H+ + NADPH + O2 -> 2-hydroxyestradiol-17beta + H2O + NADP+ in the cytosol. MAR02042 (EC 1.14.14.1), encoded by CYP3A43 or CYP2D6 or CYP3A5 or CYP2C18 or CYP2E1 or CYP2J2 or CYP19A1 or CYP1B1 or CYP2C9 or CYP2C8 or CYP1A1 or CYP1A2 or CYP4B1 or CYP2U1 or CYP3A4 or CYP3A7 or CYP2C19 or CYP2S1 or CYP4F11 or CYP4Z1 or CYP4F12 or CYP4X1 or CYP4F8 or CYP2B6 or CYP2F1 or CYP2A13 or CYP2A7 or CYP2A6. PMID 9380738.
- 2-hydroxy-3-methoxy-17beta-estradiol + H+ + SAH <-> 2-hydroxyestradiol-17beta + SAM in the cytosol. MAR02044 (EC 2.1.1.6), encoded by COMT or LRRC51. PMID 9380738, 11559542, 9380738, 11559542, 11559542, 9380738, 9380738, 11559542.
- 2-hydroxyestradiol-17beta + SAM <-> 2-methoxyestradiol-17beta + H+ + SAH in the cytosol. MAR02045 (EC 2.1.1.6), encoded by COMT or LRRC51. PMID 11559542.
- 17beta-estradiol-2,3-semiquinone + 2 H2O <-> 2-hydroxyestradiol-17beta + H+ + H2O2 in the cytosol. MAR02099 (EC 1.11.1.7, 1.11.1.8, 1.11.2.2), encoded by MPO or TPO or PRDX6 or EPX or LPO.
- estradiol-17beta + H+ + NADPH + O2 -> 4-hydroxy-17beta-estradiol + H2O + NADP+ in the cytosol. MAR02046 (EC 1.14.13.67), encoded by CYP3A4. PMID 1449532, 9380738, 9380738, 1449532, 1449532, 9380738, 9380738, 1449532.
- 4-hydroxy-17beta-estradiol + SAM <-> 4-methoxy-17beta-estradiol + H+ + SAH in the cytosol. MAR02048 (EC 2.1.1.6), encoded by COMT or LRRC51. PMID 9380738, 11559542, 11559542, 11559542, 11559542, 9380738, 9380738, 9380738.
- 17beta-estradiol-3,4-semiquinone + 2 H2O <-> 4-hydroxy-17beta-estradiol + H2O2 in the cytosol. MAR02088 (EC 1.11.1.7, 1.11.1.8, 1.11.2.2), encoded by MPO or TPO or PRDX6 or EPX or LPO.
- 4-androstene-3,17-dione + 2 H+ + O2 -> 19-hydroxyandrostenedione + H2O in the cytosol. 19-hydroxyandrostenedione,NADPH---hemoprotein reductase:oxygen 19-oxidoreductase (EC 1.14.14.1), encoded by CYP3A43 or CYP2D6 or CYP3A5 or CYP2C18 or CYP2E1 or CYP2J2 or CYP19A1 or CYP1B1 or CYP2C9 or CYP2C8 or CYP1A1 or CYP1A2 or CYP4B1 or CYP2U1 or CYP3A4 or CYP3A7 or CYP2C19 or CYP2S1 or CYP4F11 or CYP4Z1 or CYP4F12 or CYP4X1 or CYP4F8 or CYP2B6 or CYP2F1 or CYP2A13 or CYP2A7 or CYP2A6.
- 19-hydroxyandrostenedione + 2 H+ + O2 -> 19-oxoandrostenedione + 2 H2O in the cytosol. MAR02033 (EC 1.14.14.1), encoded by CYP3A43 or CYP2D6 or CYP3A5 or CYP2C18 or CYP2E1 or CYP2J2 or CYP19A1 or CYP1B1 or CYP2C9 or CYP2C8 or CYP1A1 or CYP1A2 or CYP4B1 or CYP2U1 or CYP3A4 or CYP3A7 or CYP2C19 or CYP2S1 or CYP4F11 or CYP4Z1 or CYP4F12 or CYP4X1 or CYP4F8 or CYP2B6 or CYP2F1 or CYP2A13 or CYP2A7 or CYP2A6.
- 19-oxoandrostenedione + NADPH + O2 -> estrone + formate + H2O + NADP+ in the cytosol. 19-oxoandrostenedione,NADPH---hemoprotein reductase:oxygen oxidoreductase (aromatizing, formate-forming) (EC 1.14.14.1), encoded by CYP3A43 or CYP2D6 or CYP3A5 or CYP2C18 or CYP2E1 or CYP2J2 or CYP19A1 or CYP1B1 or CYP2C9 or CYP2C8 or CYP1A1 or CYP1A2 or CYP4B1 or CYP2U1 or CYP3A4 or CYP3A7 or CYP2C19 or CYP2S1 or CYP4F11 or CYP4Z1 or CYP4F12 or CYP4X1 or CYP4F8 or CYP2B6 or CYP2F1 or CYP2A13 or CYP2A7 or CYP2A6.
- estrone + H+ + NADPH -> estradiol-17beta + NADP+ in the cytosol. Estradiol-17beta:NADP+ 17-oxidoreductase (EC 1.1.1.62), encoded by HSD17B6 or HSD17B2 or HSD17B1 or HSD17B7 or HSD17B12 or HSD17B11 or HSD17B8. PMID 19027824.
- estrone + PAPS -> estrone 3-sulfate + H+ + PAP in the cytosol. 3'-Phosphoadenylylsulfate:estrone 3-sulfotransferase (EC 2.8.2.4), encoded by SULT1E1 or SULT1A1 or SULT1A3.
- estrone 3-sulfate + H2O -> estrone + H+ + sulfate in the cytosol. Estrone 3-sulfate sulfohydrolase (EC 3.1.6.1, 3.1.6.2), encoded by ARSD or STS or ARSL.
- estrone + H+ + NADPH + O2 -> 4-hydroxyestrone + H2O + NADP+ in the cytosol. MAR02049 (EC 1.14.13.67), encoded by CYP3A4. PMID 9380738, 1449532, 9380738, 9380738, 9380738, 1449532, 1449532, 1449532.
- 4-hydroxyestrone + SAM <-> 4-methoxyestrone + H+ + SAH in the cytosol. MAR02052 (EC 2.1.1.6), encoded by COMT or LRRC51. PMID 9380738, 11559542, 11559542, 11559542, 9380738, 11559542, 9380738, 9380738.
- 4-hydroxyestrone + H+ + H2O2 <-> estrone-3,4-semiquinone + 2 H2O in the cytosol. MAR02076 (EC 1.11.1.7, 1.11.1.8, 1.11.2.2), encoded by MPO or TPO or PRDX6 or EPX or LPO.
- estrone-3,4-semiquinone + O2 -> estrone-3,4-quinone + H+ + O2- in the cytosol. MAR02079, no gene assigned. PMID 9380738, 9380738, 9380738.
- 4-hydroxyestrone-2-S-glutathione <-> estrone-3,4-quinone + GSH in the cytosol. MAR02083 (EC 2.5.1.18), encoded by MGST1 or GSTO2 or GSTP1 or MGST2 or GSTZ1 or GSTT2B or GSTM1 or GSTM5 or GSTM3 or MGST3 or GSTO1 or HPGDS or GSTM4 or GSTA4 or GSTA3 or GSTA5 or GSTK1 or GSTM2 or GSTA1 or GSTA2. PMID 9380738, 12119004, 12119004, 12119004, 9380738, 12119004, 9380738, 9380738.
- 2-hydroxyestrone-1-S-glutathione <-> estrone-2,3-quinone + GSH in the cytosol. MAR02068 (EC 2.5.1.18), encoded by MGST1 or GSTO2 or GSTP1 or MGST2 or GSTZ1 or GSTT2B or GSTM1 or GSTM5 or GSTM3 or MGST3 or GSTO1 or HPGDS or GSTM4 or GSTA4 or GSTA3 or GSTA5 or GSTK1 or GSTM2 or GSTA1 or GSTA2. PMID 9380738, 12119004, 12119004, 12119004, 12119004, 9380738, 9380738, 9380738.
- 2-hydroxyestrone-4-S-glutathione <-> estrone-2,3-quinone + GSH in the cytosol. MAR02072 (EC 2.5.1.18), encoded by MGST1 or GSTO2 or GSTP1 or MGST2 or GSTZ1 or GSTT2B or GSTM1 or GSTM5 or GSTM3 or MGST3 or GSTO1 or HPGDS or GSTM4 or GSTA4 or GSTA3 or GSTA5 or GSTK1 or GSTM2 or GSTA1 or GSTA2. PMID 9380738.
- 17beta-estradiol-3,4-quinone + GSH <-> 4-hydroxy-17beta-estradiol-2-S-glutathione in the cytosol. MAR02095 (EC 2.5.1.18), encoded by MGST1 or GSTO2 or GSTP1 or MGST2 or GSTZ1 or GSTT2B or GSTM1 or GSTM5 or GSTM3 or MGST3 or GSTO1 or HPGDS or GSTM4 or GSTA4 or GSTA3 or GSTA5 or GSTK1 or GSTM2 or GSTA1 or GSTA2. PMID 12119004, 9380738, 9380738, 12119004, 9380738, 12119004, 9380738, 12119004.
- 17beta-estradiol-2,3-quinone + GSH <-> 2-hydroxy-17beta-estradiol-4-S-glutathione in the cytosol. MAR02106 (EC 2.5.1.18), encoded by MGST1 or GSTO2 or GSTP1 or MGST2 or GSTZ1 or GSTT2B or GSTM1 or GSTM5 or GSTM3 or MGST3 or GSTO1 or HPGDS or GSTM4 or GSTA4 or GSTA3 or GSTA5 or GSTK1 or GSTM2 or GSTA1 or GSTA2. PMID 9705753.
- 17beta-estradiol-2,3-quinone + GSH <-> 2-hydroxy-17beta-estradiol-1-S-glutathione in the cytosol. MAR02110 (EC 2.5.1.18), encoded by MGST1 or GSTO2 or GSTP1 or MGST2 or GSTZ1 or GSTT2B or GSTM1 or GSTM5 or GSTM3 or MGST3 or GSTO1 or HPGDS or GSTM4 or GSTA4 or GSTA3 or GSTA5 or GSTK1 or GSTM2 or GSTA1 or GSTA2. PMID 9380738.
- estrone + H+ + NADPH + O2 -> 16alpha-hydroxyestrone + H2O + NADP+ in the cytosol. MAR02053 (EC 1.14.14.1), encoded by CYP3A43 or CYP2D6 or CYP3A5 or CYP2C18 or CYP2E1 or CYP2J2 or CYP19A1 or CYP1B1 or CYP2C9 or CYP2C8 or CYP1A1 or CYP1A2 or CYP4B1 or CYP2U1 or CYP3A4 or CYP3A7 or CYP2C19 or CYP2S1 or CYP4F11 or CYP4Z1 or CYP4F12 or CYP4X1 or CYP4F8 or CYP2B6 or CYP2F1 or CYP2A13 or CYP2A7 or CYP2A6. PMID 12038704, 10337002.
- estrone + H+ + NADPH + O2 -> 2-hydroxyestrone + H2O + NADP+ in the cytosol. MAR02055 (EC 1.14.13.67), encoded by CYP3A4. PMID 9380738, 1449532, 9380738, 1449532, 9380738, 1449532, 9380738, 1449532.
- 2-hydroxyestrone + SAM <-> 2-methoxyestrone + H+ + SAH in the cytosol. S-adenosyl-L-methionine:2-Hydroxyestrone O-methyltransferase (EC 2.1.1.6), encoded by COMT or LRRC51. PMID 11559542, 9380738, 11559542, 9380738, 9380738, 11559542, 11559542, 9380738.
- 2-hydroxy-3-methoxyestrone + H+ + SAH <-> 2-hydroxyestrone + SAM in the cytosol. MAR02060 (EC 2.1.1.6), encoded by COMT or LRRC51. PMID 9380738, 9380738, 11559542, 11559542, 9380738, 9380738, 11559542, 11559542.
- 2-hydroxyestrone + H+ + H2O2 <-> estrone-2,3-semiquinone + 2 H2O in the cytosol. MAR02061 (EC 1.11.1.7, 1.11.1.8, 1.11.2.2), encoded by MPO or TPO or PRDX6 or EPX or LPO.
- estrone-2,3-semiquinone + O2 -> estrone-2,3-quinone + H+ + O2- in the cytosol. MAR02064, no gene assigned. PMID 9380738, 9380738, 9380738.
- estradiol-17beta + H+ + NADPH + O2 -> 2-hydroxyestradiol-17beta + H2O + NADP+ in the endoplasmic reticulum. MAR02043 (EC 1.14.14.1), encoded by CYP3A43 or CYP2D6 or CYP3A5 or CYP2C18 or CYP2E1 or CYP2J2 or CYP19A1 or CYP1B1 or CYP2C9 or CYP2C8 or CYP1A1 or CYP1A2 or CYP4B1 or CYP2U1 or CYP3A4 or CYP3A7 or CYP2C19 or CYP2S1 or CYP4F11 or CYP4Z1 or CYP4F12 or CYP4X1 or CYP4F8 or CYP2B6 or CYP2F1 or CYP2A13 or CYP2A7 or CYP2A6. PMID 9380738.
- estradiol-17beta + H+ + NADPH + O2 -> 4-hydroxy-17beta-estradiol + H2O + NADP+ in the endoplasmic reticulum. MAR02047 (EC 1.14.13.67), encoded by CYP3A4. PMID 1449532, 9380738, 9380738, 1449532, 1449532, 9380738, 9380738, 1449532.
- estrone + H+ + NADPH + O2 -> 4-hydroxyestrone + H2O + NADP+ in the lysosome. MAR02050 (EC 1.14.13.67), encoded by CYP3A4. PMID 9380738, 1449532, 9380738, 9380738, 9380738, 1449532, 1449532, 1449532.
- 4-hydroxyestrone + H+ + H2O2 <-> estrone-3,4-semiquinone + 2 H2O in the lysosome. MAR02077 (EC 1.11.1.7, 1.11.1.8, 1.11.2.2), encoded by MPO or TPO or PRDX6 or EPX or LPO.
- estrone + H+ + NADPH + O2 -> 4-hydroxyestrone + H2O + NADP+ in the endoplasmic reticulum. MAR02051 (EC 1.14.13.67), encoded by CYP3A4. PMID 9380738, 1449532, 9380738, 9380738, 9380738, 1449532, 1449532, 1449532.
- 4-hydroxyestrone + H+ + H2O2 <-> estrone-3,4-semiquinone + 2 H2O in the endoplasmic reticulum. MAR02078 (EC 1.11.1.7, 1.11.1.8, 1.11.2.2), encoded by MPO or TPO or PRDX6 or EPX or LPO.
- estrone + H+ + NADPH + O2 -> 16alpha-hydroxyestrone + H2O + NADP+ in the endoplasmic reticulum. MAR02054 (EC 1.14.14.1), encoded by CYP3A43 or CYP2D6 or CYP3A5 or CYP2C18 or CYP2E1 or CYP2J2 or CYP19A1 or CYP1B1 or CYP2C9 or CYP2C8 or CYP1A1 or CYP1A2 or CYP4B1 or CYP2U1 or CYP3A4 or CYP3A7 or CYP2C19 or CYP2S1 or CYP4F11 or CYP4Z1 or CYP4F12 or CYP4X1 or CYP4F8 or CYP2B6 or CYP2F1 or CYP2A13 or CYP2A7 or CYP2A6. PMID 12038704, 10337002.
- estrone + H+ + NADPH + O2 -> 2-hydroxyestrone + H2O + NADP+ in the lysosome. MAR02056 (EC 1.14.13.67), encoded by CYP3A4. PMID 9380738, 1449532, 9380738, 1449532, 9380738, 1449532, 9380738, 1449532.
- 2-hydroxyestrone + H+ + H2O2 <-> estrone-2,3-semiquinone + 2 H2O in the lysosome. MAR02062 (EC 1.11.1.7, 1.11.1.8, 1.11.2.2), encoded by MPO or TPO or PRDX6 or EPX or LPO.
- estrone + H+ + NADPH + O2 -> 2-hydroxyestrone + H2O + NADP+ in the endoplasmic reticulum. MAR02057 (EC 1.14.13.67), encoded by CYP3A4. PMID 9380738, 1449532, 9380738, 1449532, 9380738, 1449532, 9380738, 1449532.
- 2-hydroxyestrone + SAM <-> 2-methoxyestrone + H+ + SAH in the endoplasmic reticulum. S-adenosyl-L-methionine:2-Hydroxyestrone O-methyltransferase (EC 2.1.1.6), encoded by COMT or LRRC51. PMID 11559542, 9380738, 11559542, 9380738, 9380738, 11559542, 11559542, 9380738.
- 2-hydroxyestrone + H+ + H2O2 <-> estrone-2,3-semiquinone + 2 H2O in the endoplasmic reticulum. MAR02063 (EC 1.11.1.7, 1.11.1.8, 1.11.2.2), encoded by MPO or TPO or PRDX6 or EPX or LPO.
- 2-hydroxyestrone-1-S-glutathione <-> estrone-2,3-quinone + GSH in the mitochondria. MAR02069 (EC 2.5.1.18), encoded by MGST1 or GSTO2 or GSTP1 or MGST2 or GSTZ1 or GSTT2B or GSTM1 or GSTM5 or GSTM3 or MGST3 or GSTO1 or HPGDS or GSTM4 or GSTA4 or GSTA3 or GSTA5 or GSTK1 or GSTM2 or GSTA1 or GSTA2. PMID 9380738, 12119004, 12119004, 12119004, 12119004, 9380738, 9380738, 9380738.
- 2-hydroxyestrone-4-S-glutathione <-> estrone-2,3-quinone + GSH in the mitochondria. MAR02073 (EC 2.5.1.18), encoded by MGST1 or GSTO2 or GSTP1 or MGST2 or GSTZ1 or GSTT2B or GSTM1 or GSTM5 or GSTM3 or MGST3 or GSTO1 or HPGDS or GSTM4 or GSTA4 or GSTA3 or GSTA5 or GSTK1 or GSTM2 or GSTA1 or GSTA2. PMID 9380738.
- 4-hydroxyestrone-2-S-glutathione <-> estrone-3,4-quinone + GSH in the mitochondria. MAR02084 (EC 2.5.1.18), encoded by MGST1 or GSTO2 or GSTP1 or MGST2 or GSTZ1 or GSTT2B or GSTM1 or GSTM5 or GSTM3 or MGST3 or GSTO1 or HPGDS or GSTM4 or GSTA4 or GSTA3 or GSTA5 or GSTK1 or GSTM2 or GSTA1 or GSTA2. PMID 9380738, 12119004, 12119004, 12119004, 9380738, 12119004, 9380738, 9380738.
- 17beta-estradiol-3,4-quinone + GSH <-> 4-hydroxy-17beta-estradiol-2-S-glutathione in the mitochondria. MAR02096 (EC 2.5.1.18), encoded by MGST1 or GSTO2 or GSTP1 or MGST2 or GSTZ1 or GSTT2B or GSTM1 or GSTM5 or GSTM3 or MGST3 or GSTO1 or HPGDS or GSTM4 or GSTA4 or GSTA3 or GSTA5 or GSTK1 or GSTM2 or GSTA1 or GSTA2. PMID 12119004, 9380738, 9380738, 12119004, 9380738, 12119004, 9380738, 12119004.
- 17beta-estradiol-2,3-quinone + GSH <-> 2-hydroxy-17beta-estradiol-4-S-glutathione in the mitochondria. MAR02107 (EC 2.5.1.18), encoded by MGST1 or GSTO2 or GSTP1 or MGST2 or GSTZ1 or GSTT2B or GSTM1 or GSTM5 or GSTM3 or MGST3 or GSTO1 or HPGDS or GSTM4 or GSTA4 or GSTA3 or GSTA5 or GSTK1 or GSTM2 or GSTA1 or GSTA2. PMID 9705753.
- 17beta-estradiol-2,3-quinone + GSH <-> 2-hydroxy-17beta-estradiol-1-S-glutathione in the mitochondria. MAR02111 (EC 2.5.1.18), encoded by MGST1 or GSTO2 or GSTP1 or MGST2 or GSTZ1 or GSTT2B or GSTM1 or GSTM5 or GSTM3 or MGST3 or GSTO1 or HPGDS or GSTM4 or GSTA4 or GSTA3 or GSTA5 or GSTK1 or GSTM2 or GSTA1 or GSTA2. PMID 9380738.
- 2-hydroxyestrone-1-S-glutathione <-> estrone-2,3-quinone + GSH in the endoplasmic reticulum. MAR02070 (EC 2.5.1.18), encoded by MGST1 or GSTO2 or GSTP1 or MGST2 or GSTZ1 or GSTT2B or GSTM1 or GSTM5 or GSTM3 or MGST3 or GSTO1 or HPGDS or GSTM4 or GSTA4 or GSTA3 or GSTA5 or GSTK1 or GSTM2 or GSTA1 or GSTA2. PMID 9380738, 12119004, 12119004, 12119004, 12119004, 9380738, 9380738, 9380738.
- 2-hydroxyestrone-4-S-glutathione <-> estrone-2,3-quinone + GSH in the endoplasmic reticulum. MAR02074 (EC 2.5.1.18), encoded by MGST1 or GSTO2 or GSTP1 or MGST2 or GSTZ1 or GSTT2B or GSTM1 or GSTM5 or GSTM3 or MGST3 or GSTO1 or HPGDS or GSTM4 or GSTA4 or GSTA3 or GSTA5 or GSTK1 or GSTM2 or GSTA1 or GSTA2. PMID 9380738.
- 4-hydroxyestrone-2-S-glutathione <-> estrone-3,4-quinone + GSH in the endoplasmic reticulum. MAR02085 (EC 2.5.1.18), encoded by MGST1 or GSTO2 or GSTP1 or MGST2 or GSTZ1 or GSTT2B or GSTM1 or GSTM5 or GSTM3 or MGST3 or GSTO1 or HPGDS or GSTM4 or GSTA4 or GSTA3 or GSTA5 or GSTK1 or GSTM2 or GSTA1 or GSTA2. PMID 9380738, 12119004, 12119004, 12119004, 9380738, 12119004, 9380738, 9380738.
- 17beta-estradiol-3,4-quinone + GSH <-> 4-hydroxy-17beta-estradiol-2-S-glutathione in the endoplasmic reticulum. MAR02097 (EC 2.5.1.18), encoded by MGST1 or GSTO2 or GSTP1 or MGST2 or GSTZ1 or GSTT2B or GSTM1 or GSTM5 or GSTM3 or MGST3 or GSTO1 or HPGDS or GSTM4 or GSTA4 or GSTA3 or GSTA5 or GSTK1 or GSTM2 or GSTA1 or GSTA2. PMID 12119004, 9380738, 9380738, 12119004, 9380738, 12119004, 9380738, 12119004.
- 17beta-estradiol-2,3-quinone + GSH <-> 2-hydroxy-17beta-estradiol-4-S-glutathione in the endoplasmic reticulum. MAR02108 (EC 2.5.1.18), encoded by MGST1 or GSTO2 or GSTP1 or MGST2 or GSTZ1 or GSTT2B or GSTM1 or GSTM5 or GSTM3 or MGST3 or GSTO1 or HPGDS or GSTM4 or GSTA4 or GSTA3 or GSTA5 or GSTK1 or GSTM2 or GSTA1 or GSTA2. PMID 9705753.
- 17beta-estradiol-2,3-quinone + GSH <-> 2-hydroxy-17beta-estradiol-1-S-glutathione in the endoplasmic reticulum. MAR02112 (EC 2.5.1.18), encoded by MGST1 or GSTO2 or GSTP1 or MGST2 or GSTZ1 or GSTT2B or GSTM1 or GSTM5 or GSTM3 or MGST3 or GSTO1 or HPGDS or GSTM4 or GSTA4 or GSTA3 or GSTA5 or GSTK1 or GSTM2 or GSTA1 or GSTA2. PMID 9380738.
- 2-hydroxyestrone-1-S-glutathione <-> estrone-2,3-quinone + GSH in the peroxisome. MAR02071 (EC 2.5.1.18), encoded by MGST1 or GSTO2 or GSTP1 or MGST2 or GSTZ1 or GSTT2B or GSTM1 or GSTM5 or GSTM3 or MGST3 or GSTO1 or HPGDS or GSTM4 or GSTA4 or GSTA3 or GSTA5 or GSTK1 or GSTM2 or GSTA1 or GSTA2. PMID 9380738, 12119004, 12119004, 12119004, 12119004, 9380738, 9380738, 9380738.
- 2-hydroxyestrone-4-S-glutathione <-> estrone-2,3-quinone + GSH in the peroxisome. MAR02075 (EC 2.5.1.18), encoded by MGST1 or GSTO2 or GSTP1 or MGST2 or GSTZ1 or GSTT2B or GSTM1 or GSTM5 or GSTM3 or MGST3 or GSTO1 or HPGDS or GSTM4 or GSTA4 or GSTA3 or GSTA5 or GSTK1 or GSTM2 or GSTA1 or GSTA2. PMID 9380738.
- 4-hydroxyestrone-2-S-glutathione <-> estrone-3,4-quinone + GSH in the peroxisome. MAR02086 (EC 2.5.1.18), encoded by MGST1 or GSTO2 or GSTP1 or MGST2 or GSTZ1 or GSTT2B or GSTM1 or GSTM5 or GSTM3 or MGST3 or GSTO1 or HPGDS or GSTM4 or GSTA4 or GSTA3 or GSTA5 or GSTK1 or GSTM2 or GSTA1 or GSTA2. PMID 9380738, 12119004, 12119004, 12119004, 9380738, 12119004, 9380738, 9380738.
- 17beta-estradiol-3,4-quinone + GSH <-> 4-hydroxy-17beta-estradiol-2-S-glutathione in the peroxisome. MAR02098 (EC 2.5.1.18), encoded by MGST1 or GSTO2 or GSTP1 or MGST2 or GSTZ1 or GSTT2B or GSTM1 or GSTM5 or GSTM3 or MGST3 or GSTO1 or HPGDS or GSTM4 or GSTA4 or GSTA3 or GSTA5 or GSTK1 or GSTM2 or GSTA1 or GSTA2. PMID 12119004, 9380738, 9380738, 12119004, 9380738, 12119004, 9380738, 12119004.
- 17beta-estradiol-2,3-quinone + GSH <-> 2-hydroxy-17beta-estradiol-4-S-glutathione in the peroxisome. MAR02109 (EC 2.5.1.18), encoded by MGST1 or GSTO2 or GSTP1 or MGST2 or GSTZ1 or GSTT2B or GSTM1 or GSTM5 or GSTM3 or MGST3 or GSTO1 or HPGDS or GSTM4 or GSTA4 or GSTA3 or GSTA5 or GSTK1 or GSTM2 or GSTA1 or GSTA2. PMID 9705753.
- 17beta-estradiol-2,3-quinone + GSH <-> 2-hydroxy-17beta-estradiol-1-S-glutathione in the peroxisome. MAR02113 (EC 2.5.1.18), encoded by MGST1 or GSTO2 or GSTP1 or MGST2 or GSTZ1 or GSTT2B or GSTM1 or GSTM5 or GSTM3 or MGST3 or GSTO1 or HPGDS or GSTM4 or GSTA4 or GSTA3 or GSTA5 or GSTK1 or GSTM2 or GSTA1 or GSTA2. PMID 9380738.
- 17beta-estradiol-3,4-semiquinone + 2 H2O <-> 4-hydroxy-17beta-estradiol + H2O2 in the lysosome. MAR02089 (EC 1.11.1.7, 1.11.1.8, 1.11.2.2), encoded by MPO or TPO or PRDX6 or EPX or LPO.
- 17beta-estradiol-3,4-semiquinone + O2 -> 17beta-estradiol-3,4-quinone + O2- in the cytosol. MAR02091, no gene assigned. PMID 9380738, 9380738, 9380738.
- 17beta-estradiol-2,3-semiquinone + 2 H2O <-> 2-hydroxyestradiol-17beta + H+ + H2O2 in the lysosome. MAR02100 (EC 1.11.1.7, 1.11.1.8, 1.11.2.2), encoded by MPO or TPO or PRDX6 or EPX or LPO.
- 17beta-estradiol-2,3-semiquinone + O2 -> 17beta-estradiol-2,3-quinone + H+ + O2- in the cytosol. MAR02102, no gene assigned. PMID 9380738, 9380738, 9380738.

Subsystem: Estrogen metabolism